BiGGr 562_30433: Transport, Inner Membrane (part 2 of 2)
Organism: Escherichia coli (genome 562.30433)
301 reactions and 272 genes.
The model file names no subsystems; reactions are grouped by the subsystem or pathway that their identifiers have in BiGG, VMH, KEGG or MetaCyc, so a group may be only a fragment of its pathway.

160. isethionate transport via ABC system (periplasm) (ISETACabcpp)
   ATP(4-) [cytosol] + H2O [cytosol] + isethionate [periplasm] → ADP(3-) [cytosol] + hydron [cytosol] + isethionate [cytosol] + phosphate [cytosol]
   Genes: (MEKAAHDD_00393 and MEKAAHDD_00394 and MEKAAHDD_00395) or (MEKAAHDD_00984 and MEKAAHDD_00985 and MEKAAHDD_00987)

161. Na+/myo-inositol symporter (periplasm) (INOSTt4pp)
   myo-inositol [periplasm] + sodium(1+) [periplasm] → myo-inositol [cytosol] + sodium(1+) [cytosol]
   Genes: MEKAAHDD_04373

162. L-methionine R-oxide transport via ABC system (periplasm) (METSOX2abcpp)
   ATP(4-) [cytosol] + H2O [cytosol] + L-methionine (R)-S-oxide [periplasm] → ADP(3-) [cytosol] + hydron [cytosol] + L-methionine (R)-S-oxide [cytosol] + phosphate [cytosol]

163. methanesulfonate transport via ABC system (periplasm) (MSO3abcpp)
   ATP(4-) [cytosol] + H2O [cytosol] + methanesulfonate [periplasm] → ADP(3-) [cytosol] + hydron [cytosol] + methanesulfonate [cytosol] + phosphate [cytosol]
   Genes: MEKAAHDD_00984 and MEKAAHDD_00987 and MEKAAHDD_00985

164. maltose transport via ABC system (periplasm) (MALTabcpp), EC 3.6.3.19
   ATP(4-) [cytosol] + H2O [cytosol] + maltose [periplasm] → ADP(3-) [cytosol] + hydron [cytosol] + maltose [cytosol] + phosphate [cytosol]
   Genes: MEKAAHDD_04753 and MEKAAHDD_04756 and MEKAAHDD_04752 and MEKAAHDD_04754

165. Mannose-6-phosphate transport via phosphate antiport (periplasm) (MAN6Pt6_2pp)
   alpha-D-mannose 6-phosphate(2-) [periplasm] + 2 phosphate [cytosol] → alpha-D-mannose 6-phosphate(2-) [cytosol] + 2 phosphate [periplasm]
   Genes: MEKAAHDD_04359

166. 2-O-alpha-mannosyl-D-glycerate transport via PEP:Pyr PTS (periplasm) (MANGLYCptspp)
   2-(alpha-D-mannosyl)-D-glycerate [periplasm] + phosphonatoenolpyruvate [cytosol] → 2-O-(6-phospho-alpha-D-mannosyl)-D-glycerate [cytosol] + pyruvate [cytosol]
   Genes: MEKAAHDD_02948 and MEKAAHDD_00751 and MEKAAHDD_02949

167. Cobinamide transport via ABC system (uptake, periplasm) (CBIuabcpp), EC 3.6.3.33
   ATP(4-) [cytosol] + cobinamide [periplasm] + H2O [cytosol] → ADP(3-) [cytosol] + cobinamide [cytosol] + hydron [cytosol] + phosphate [cytosol]
   Genes: MEKAAHDD_02108 and MEKAAHDD_00154 and MEKAAHDD_02106

168. mannitol transport via PEP:Pyr PTS (periplasm) (MNLptspp)
   D-mannitol [periplasm] + phosphonatoenolpyruvate [cytosol] → D-mannitol 1-phosphate(2-) [cytosol] + pyruvate [cytosol]
   Genes: (MEKAAHDD_02948 and MEKAAHDD_04288 and MEKAAHDD_02949) or (MEKAAHDD_02948 and MEKAAHDD_03529 and MEKAAHDD_03528 and MEKAAHDD_02949) or (MEKAAHDD_02948 and MEKAAHDD_03246 and MEKAAHDD_03244 and MEKAAHDD_03245 and MEKAAHDD_02949)

169. NMN permease (periplasm) (NMNPtpp)
   NMN(-) [periplasm] → NMN(-) [cytosol]
   Genes: MEKAAHDD_00771

170. Pantothenate sodium symporter (periplasm) (PNTOt4pp)
   sodium(1+) [periplasm] + (R)-pantothenate [periplasm] → sodium(1+) [cytosol] + (R)-pantothenate [cytosol]
   Genes: MEKAAHDD_03941

171. L-proline transport via ABC system (periplasm) (PROabcpp)
   ATP(4-) [cytosol] + H2O [cytosol] + L-proline [periplasm] → ADP(3-) [cytosol] + hydron [cytosol] + phosphate [cytosol] + L-proline [cytosol]
   Genes: MEKAAHDD_03219 and MEKAAHDD_03220 and MEKAAHDD_03221

172. Na+/Proline-L symporter (periplasm) (PROt4pp)
   sodium(1+) [periplasm] + L-proline [periplasm] → sodium(1+) [cytosol] + L-proline [cytosol]
   Genes: MEKAAHDD_01111

173. putrescine transport via ABC system (periplasm) (PTRCabcpp), EC 3.6.3.31
   ATP(4-) [cytosol] + H2O [cytosol] + 1,4-butanediammonium [periplasm] → ADP(3-) [cytosol] + hydron [cytosol] + phosphate [cytosol] + 1,4-butanediammonium [cytosol]
   Genes: (MEKAAHDD_00905 and MEKAAHDD_00906 and MEKAAHDD_00908 and MEKAAHDD_00907) or (MEKAAHDD_01858 and MEKAAHDD_01856 and MEKAAHDD_01857 and MEKAAHDD_01855) or (MEKAAHDD_01362 and MEKAAHDD_01363 and MEKAAHDD_01293 and MEKAAHDD_01292)

174. Adenosylcobalamin transport via ABC system (periplasm) (ADOCBLabcpp)
   cobamamide [periplasm] + ATP(4-) [cytosol] + H2O [cytosol] → cobamamide [cytosol] + ADP(3-) [cytosol] + hydron [cytosol] + phosphate [cytosol]
   Genes: MEKAAHDD_02106 and MEKAAHDD_00154 and MEKAAHDD_02108

175. L-carnitine transport via ABC system (periplasm) (CRNabcpp)
   ATP(4-) [cytosol] + (R)-carnitine [periplasm] + H2O [cytosol] → ADP(3-) [cytosol] + (R)-carnitine [cytosol] + hydron [cytosol] + phosphate [cytosol]
   Genes: MEKAAHDD_03221 and MEKAAHDD_03219 and MEKAAHDD_03220

176. crotonobetaine transport via ABC system (periplasm) (CTBTabcpp)
   ATP(4-) [cytosol] + (E)-4-(trimethylammonio)but-2-enoate [periplasm] + H2O [cytosol] → ADP(3-) [cytosol] + (E)-4-(trimethylammonio)but-2-enoate [cytosol] + hydron [cytosol] + phosphate [cytosol]
   Genes: MEKAAHDD_03220 and MEKAAHDD_03219 and MEKAAHDD_03221

177. D-ribose transport via ABC system (periplasm) (RIBabcpp), EC 3.6.3.17
   ATP(4-) [cytosol] + H2O [cytosol] + D-ribofuranose [periplasm] → ADP(3-) [cytosol] + hydron [cytosol] + phosphate [cytosol] + D-ribofuranose [cytosol]
   Genes: (MEKAAHDD_05016 and MEKAAHDD_05014 and MEKAAHDD_05015 and MEKAAHDD_05017) or (MEKAAHDD_04451 and MEKAAHDD_04452 and MEKAAHDD_04450 and MEKAAHDD_04449)

178. Glycerol-3-phosphate : phosphate antiporter (periplasm) (GLYC3Pt6pp)
   sn-glycerol 3-phosphate(2-) [periplasm] + phosphate [cytosol] → sn-glycerol 3-phosphate(2-) [cytosol] + phosphate [periplasm]
   Genes: MEKAAHDD_02787

179. glycolate transport via sodium symport (periplasm) (GLYCLTt4pp)
   glycolate [periplasm] + sodium(1+) [periplasm] → glycolate [cytosol] + sodium(1+) [cytosol]
   Genes: MEKAAHDD_04836

180. glycerol transport via channel (periplasm) (GLYCtpp)
   glycerol [cytosol] ⇌ glycerol [periplasm]
   Genes: MEKAAHDD_04635

181. H2O transport via diffusion (periplasm) (H2Otpp)
   H2O [periplasm] ⇌ H2O [cytosol]
   Genes: MEKAAHDD_00926

182. L-glutamine transport via ABC system (periplasm) (GLNabcpp), EC 3.6.3.21
   ATP(4-) [cytosol] + L-glutamine [periplasm] + H2O [cytosol] → ADP(3-) [cytosol] + L-glutamine [cytosol] + hydron [cytosol] + phosphate [cytosol]
   Genes: MEKAAHDD_00861 and MEKAAHDD_00859 and MEKAAHDD_00860

183. L-glutamate transport via ABC system (periplasm) (GLUabcpp), EC 3.6.3.21
   ATP(4-) [cytosol] + L-glutamate(1-) [periplasm] + H2O [cytosol] → ADP(3-) [cytosol] + L-glutamate(1-) [cytosol] + hydron [cytosol] + phosphate [cytosol]
   Genes: MEKAAHDD_00680 and MEKAAHDD_00682 and MEKAAHDD_00681 and MEKAAHDD_00679

184. L-histidine transport via ABC system (periplasm) (HISabcpp), EC 3.6.3.21
   ATP(4-) [cytosol] + H2O [cytosol] + L-histidine zwitterion [periplasm] → ADP(3-) [cytosol] + hydron [cytosol] + L-histidine zwitterion [cytosol] + phosphate [cytosol]
   Genes: MEKAAHDD_02851 and MEKAAHDD_02850 and MEKAAHDD_02852 and MEKAAHDD_02853

185. Na+/glutamate symport (periplasm) (GLUt4pp)
   L-glutamate(1-) [periplasm] + sodium(1+) [periplasm] → L-glutamate(1-) [cytosol] + sodium(1+) [cytosol]
   Genes: MEKAAHDD_04343

186. Glyceraldehyde facilitated diffusion (periplasm) (GLYALDtpp)
   D-glyceraldehyde [periplasm] ⇌ D-glyceraldehyde [cytosol]
   Genes: MEKAAHDD_04635

187. D-glucose transport via PEP:Pyr PTS (periplasm) (GLCptspp)
   D-glucopyranose [periplasm] + phosphonatoenolpyruvate [cytosol] → D-glucopyranose 6-phosphate(2-) [cytosol] + pyruvate [cytosol]
   Genes: (MEKAAHDD_02014 and MEKAAHDD_02948 and MEKAAHDD_02950 and MEKAAHDD_02949) or (MEKAAHDD_01269 and MEKAAHDD_02949 and MEKAAHDD_02948 and MEKAAHDD_02950) or (MEKAAHDD_02249 and MEKAAHDD_02948 and MEKAAHDD_02248 and MEKAAHDD_02247 and MEKAAHDD_02949)

188. Urea transport via facilitate diffusion (periplasm) (UREAtpp)
   carbamimidic acid [periplasm] ⇌ carbamimidic acid [cytosol]
   Genes: MEKAAHDD_04635

189. sn-Glycerol 3-phosphate transport via ABC system (periplasm) (GLYC3Pabcpp), EC 3.6.3.20
   ATP(4-) [cytosol] + sn-glycerol 3-phosphate(2-) [periplasm] + H2O [cytosol] → ADP(3-) [cytosol] + sn-glycerol 3-phosphate(2-) [cytosol] + hydron [cytosol] + phosphate [cytosol]
   Genes: MEKAAHDD_04124 and MEKAAHDD_04123 and MEKAAHDD_04125 and MEKAAHDD_04122

190. D-galactose transport via ABC system (periplasm) (GALabcpp), EC 3.6.3.17
   ATP(4-) [cytosol] + alpha-D-galactose [periplasm] + H2O [cytosol] → ADP(3-) [cytosol] + alpha-D-galactose [cytosol] + hydron [cytosol] + phosphate [cytosol]
   Genes: (MEKAAHDD_02665 and MEKAAHDD_02666 and MEKAAHDD_02667) or (MEKAAHDD_05014 and MEKAAHDD_05016 and MEKAAHDD_05015 and MEKAAHDD_05017)

191. arsenite efflux via ATP hydrolysis (periplasm) (ASO3t8pp), EC 3.6.3.16
   arsenite(3-) [cytosol] + ATP(4-) [cytosol] + H2O [cytosol] → ADP(3-) [cytosol] + arsenite(3-) [periplasm] + hydron [cytosol] + phosphate [cytosol]
   Genes: MEKAAHDD_04176

192. cellobiose transport via PEP:Pyr PTS (CELBpts)
   cellobiose [extracellular space] + phosphonatoenolpyruvate [cytosol] → 6-phosphonato-beta-D-glucosyl-(1->4)-D-glucose(2-) [cytosol] + pyruvate [cytosol]
   Genes: (MEKAAHDD_03257 and MEKAAHDD_02949 and MEKAAHDD_02948) or (MEKAAHDD_02949 and MEKAAHDD_02173 and MEKAAHDD_02172 and MEKAAHDD_02171 and MEKAAHDD_02948)

193. D-mannose transport via PEP:Pyr PTS (periplasm) (MANptspp)
   D-mannopyranose [periplasm] + phosphonatoenolpyruvate [cytosol] → alpha-D-mannose 6-phosphate(2-) [cytosol] + pyruvate [cytosol]
   Genes: MEKAAHDD_02249 and MEKAAHDD_02248 and MEKAAHDD_02247 and MEKAAHDD_02949 and MEKAAHDD_02948

194. maltose transport via PEP:Pyr PTS (periplasm) (MALTptspp)
   maltose [periplasm] + phosphonatoenolpyruvate [cytosol] → alpha-maltose 6'-phosphate(2-) [cytosol] + pyruvate [cytosol]
   Genes: MEKAAHDD_02014 and MEKAAHDD_02950 and MEKAAHDD_02948 and MEKAAHDD_02949

195. D-cysteine uptake via ABC system (periplasm) (CYSDabcpp)
   ATP(4-) [cytosol] + D-cysteine zwitterion [periplasm] + H2O [cytosol] → ADP(3-) [cytosol] + D-cysteine zwitterion [cytosol] + hydron [cytosol] + phosphate [cytosol]

196. D-glucose transport via ABC system (periplasm) (GLCabcpp), EC 3.6.3.17
   ATP(4-) [cytosol] + D-glucopyranose [periplasm] + H2O [cytosol] → ADP(3-) [cytosol] + D-glucopyranose [cytosol] + hydron [cytosol] + phosphate [cytosol]
   Genes: MEKAAHDD_02666 and MEKAAHDD_02665 and MEKAAHDD_02667

197. O-Acetyl-L-serine export via facilitated transport (ACSERtpp)
   O-acetyl-L-serine [cytosol] → O-acetyl-L-serine [periplasm]
   Genes: MEKAAHDD_03108 or MEKAAHDD_01750

198. sn-glycerol-3-phosphoglycerol transport via ABC system (periplasm) (G3PGabcpp)
   ATP(4-) [cytosol] + sn-glycero-3-phosphoglycerol(1-) [periplasm] + H2O [cytosol] → ADP(3-) [cytosol] + sn-glycero-3-phosphoglycerol(1-) [cytosol] + hydron [cytosol] + phosphate [cytosol]
   Genes: MEKAAHDD_04122 and MEKAAHDD_04123 and MEKAAHDD_04125 and MEKAAHDD_04124

199. sn-glycerol-3-phosphoethanolamine transport via ABC system (periplasm) (G3PIabcpp)
   ATP(4-) [cytosol] + 1-(sn-glycero-3-O-phosphonato)-1D-myo-inositol [periplasm] + H2O [cytosol] → ADP(3-) [cytosol] + 1-(sn-glycero-3-O-phosphonato)-1D-myo-inositol [cytosol] + hydron [cytosol] + phosphate [cytosol]
   Genes: MEKAAHDD_04122 and MEKAAHDD_04123 and MEKAAHDD_04125 and MEKAAHDD_04124

200. sn-glycerol-3-phosphoserine transport via ABC system (periplasm) (G3PSabcpp)
   ATP(4-) [cytosol] + sn-glycero-3-phosphoserine(1-) [periplasm] + H2O [cytosol] → ADP(3-) [cytosol] + sn-glycero-3-phosphoserine(1-) [cytosol] + hydron [cytosol] + phosphate [cytosol]
   Genes: MEKAAHDD_04122 and MEKAAHDD_04123 and MEKAAHDD_04125 and MEKAAHDD_04124

201. phosphatidate transport via ABC system (n-C16:0, periplasm) (PA160abcpp)
   ATP(4-) [cytosol] + H2O [cytosol] + 1,2-dihexadecanoyl-sn-glycerol-3-phosphate(2-) [cytosol] → ADP(3-) [cytosol] + hydron [cytosol] + 1,2-dihexadecanoyl-sn-glycerol-3-phosphate(2-) [periplasm] + phosphate [cytosol]
   Genes: MEKAAHDD_00965

202. D-alanyl-D-alanine (DalaDala) transport via ABC system (periplasm) (ALAALAabcpp)
   D-alanyl-D-alanine zwitterion [periplasm] + ATP(4-) [cytosol] + H2O [cytosol] → ADP(3-) [cytosol] + D-alanyl-D-alanine zwitterion [cytosol] + hydron [cytosol] + phosphate [cytosol]
   Genes: (MEKAAHDD_04227 and MEKAAHDD_04225 and MEKAAHDD_04226 and MEKAAHDD_04223 and MEKAAHDD_04224) or (MEKAAHDD_01808 and MEKAAHDD_01809 and MEKAAHDD_01812 and MEKAAHDD_01810 and MEKAAHDD_01811)

203. sn-glycerol-3-phosphoethanolamine transport via ABC system (periplasm) (G3PEabcpp)
   ATP(4-) [cytosol] + glycerophosphatidylethanolamine [periplasm] + H2O [cytosol] → ADP(3-) [cytosol] + glycerophosphatidylethanolamine [cytosol] + hydron [cytosol] + phosphate [cytosol]
   Genes: MEKAAHDD_04122 and MEKAAHDD_04123 and MEKAAHDD_04125 and MEKAAHDD_04124

204. sn-glycerol-3-phosphocholine transport via ABC system (periplasm) (G3PCabcpp)
   ATP(4-) [cytosol] + choline alfoscerate [periplasm] + H2O [cytosol] → ADP(3-) [cytosol] + choline alfoscerate [cytosol] + hydron [cytosol] + phosphate [cytosol]
   Genes: MEKAAHDD_04122 and MEKAAHDD_04123 and MEKAAHDD_04125 and MEKAAHDD_04124

205. 1,2 diacylglycerol transport via flipping (periplasm to cytoplasm, n-C14:1) (12DGR141tipp)
   1,2-di-(7Z-tetradecenoyl)-sn-glycerol [periplasm] → 1,2-di-(7Z-tetradecenoyl)-sn-glycerol [cytosol]

206. L-Prolinylglycine (Pro-Gly) transport via ABC system (periplasm) (PROGLYabcpp)
   ATP(4-) [cytosol] + H2O [cytosol] + L-prolinylglycine zwitterion [periplasm] → ADP(3-) [cytosol] + hydron [cytosol] + phosphate [cytosol] + L-prolinylglycine zwitterion [cytosol]
   Genes: MEKAAHDD_04227 and MEKAAHDD_04225 and MEKAAHDD_04223 and MEKAAHDD_04224 and MEKAAHDD_04226

207. Fructose transport via PEP:Pyr PTS (f6p generating) (periplasm) (FRUpts2pp)
   beta-D-fructofuranose [periplasm] + phosphonatoenolpyruvate [cytosol] → beta-D-fructofuranose 6-phosphate(2-) [cytosol] + pyruvate [cytosol]
   Genes: MEKAAHDD_02248 and MEKAAHDD_02247 and MEKAAHDD_02949 and MEKAAHDD_02249 and MEKAAHDD_02948

208. Glucose-6-phosphate transport via phosphate antiport (periplasm) (G6Pt6_2pp)
   D-glucopyranose 6-phosphate(2-) [periplasm] + 2 phosphate [cytosol] → D-glucopyranose 6-phosphate(2-) [cytosol] + 2 phosphate [periplasm]
   Genes: MEKAAHDD_04359

209. (S)-Propane-1,2-diol facilitated transport (periplasm) (12PPDStpp)
   (S)-propane-1,2-diol [periplasm] ⇌ (S)-propane-1,2-diol [cytosol]

210. D-glucosamine transport via PEP:Pyr PTS (periplasm) (GAMptspp)
   2-ammonio-2-deoxy-D-glucopyranose [periplasm] + phosphonatoenolpyruvate [cytosol] → alpha-D-glucosamine 6-phosphate(1-) [cytosol] + pyruvate [cytosol]
   Genes: MEKAAHDD_02948 and MEKAAHDD_02949 and MEKAAHDD_02249 and MEKAAHDD_02247 and MEKAAHDD_02248

211. (R)-Propane-1,2-diol facilitated transport (periplasm) (12PPDRtpp)
   (R)-propane-1,2-diol [periplasm] ⇌ (R)-propane-1,2-diol [cytosol]

212. KDO(2)-lipid IV A transport via ABC system (periplasm) (K2L4Aabcpp)
   ATP(4-) [cytosol] + H2O [cytosol] + (KDO)2-lipid IVA(6-) [cytosol] → ADP(3-) [cytosol] + hydron [cytosol] + (KDO)2-lipid IVA(6-) [periplasm] + phosphate [cytosol]
   Genes: MEKAAHDD_00965

213. Fructose-6-phosphate transport via phosphate antiport (periplasm) (F6Pt6_2pp)
   beta-D-fructofuranose 6-phosphate(2-) [periplasm] + 2 phosphate [cytosol] → beta-D-fructofuranose 6-phosphate(2-) [cytosol] + 2 phosphate [periplasm]
   Genes: MEKAAHDD_04359

214. propanal transport via channel (periplasm) (PPALtpp)
   propanal [cytosol] ⇌ propanal [periplasm]

215. D-Glucosamine 6-phosphate transport via phosphate antiport (periplasm) (GAM6Pt6_2pp)
   alpha-D-glucosamine 6-phosphate(1-) [periplasm] + 2 phosphate [cytosol] → alpha-D-glucosamine 6-phosphate(1-) [cytosol] + 2 phosphate [periplasm]
   Genes: MEKAAHDD_04359

216. phosphatidylethanolamine transport via ABC system (n-C16:0, periplasm) (PE160abcpp)
   ATP(4-) [cytosol] + H2O [cytosol] + 1,2-dihexadecanoyl-sn-glycero-3-phosphoethanolamine zwitterion [cytosol] → ADP(3-) [cytosol] + hydron [cytosol] + 1,2-dihexadecanoyl-sn-glycero-3-phosphoethanolamine zwitterion [periplasm] + phosphate [cytosol]
   Genes: MEKAAHDD_00965

217. 1,2 diacylglycerol transport via flipping (periplasm to cytoplasm, n-C14:0) (12DGR140tipp)
   1,2 ditetradecanoylglycerol [periplasm] → 1,2 ditetradecanoylglycerol [cytosol]

218. 1,2 diacylglycerol transport via flipping (periplasm to cytoplasm, n-C16:0) (12DGR160tipp)
   1,2-dipalmitoyl-sn-glycerol [periplasm] → 1,2-dipalmitoyl-sn-glycerol [cytosol]

219. 1,2 diacylglycerol transport via flipping (periplasm to cytoplasm, n-C18:0) (12DGR180tipp)
   1,2-dioctadecanoyl-sn-glycerol [periplasm] → 1,2-dioctadecanoyl-sn-glycerol [cytosol]

220. phosphatidate transport via ABC system (n-C14:0, periplasm) (PA140abcpp)
   ATP(4-) [cytosol] + H2O [cytosol] + 1,2-dimyrsitoylphosphatidate(2-) [cytosol] → ADP(3-) [cytosol] + hydron [cytosol] + 1,2-dimyrsitoylphosphatidate(2-) [periplasm] + phosphate [cytosol]
   Genes: MEKAAHDD_00965

221. 1,2 diacylglycerol transport via flipping (periplasm to cytoplasm, n-C12:0) (12DGR120tipp)
   1,2-dilauroyl-sn-glycerol [periplasm] → 1,2-dilauroyl-sn-glycerol [cytosol]

222. 2-Acyl-sn-glycero-3-phosphoethanolamine (n-C14:0) transporter via facilitated diffusion (periplasm) (2AGPE140tipp)
   PE(0:0/14:0) [periplasm] → PE(0:0/14:0) [cytosol]
   Genes: MEKAAHDD_03394

223. 2-Acyl-sn-glycero-3-phosphoethanolamine (n-C16:0) transporter via facilitated diffusion (periplasm) (2AGPE160tipp)
   2-hexadecanoyl-sn-glycero-3-phosphoethanolamine zwitterion [periplasm] → 2-hexadecanoyl-sn-glycero-3-phosphoethanolamine zwitterion [cytosol]
   Genes: MEKAAHDD_03394

224. 2-Acyl-sn-glycero-3-phosphoethanolamine (n-C18:0) transporter via facilitated diffusion (periplasm) (2AGPE180tipp)
   2-octadecanoyl-sn-glycero-3-phosphoethanolamine [periplasm] → 2-octadecanoyl-sn-glycero-3-phosphoethanolamine [cytosol]
   Genes: MEKAAHDD_03394

225. phosphatidylethanolamine transport via ABC system (n-C18:0, periplasm) (PE180abcpp)
   ATP(4-) [cytosol] + H2O [cytosol] + 1,2-distearoylphosphatidylethanolamine zwitterion [cytosol] → ADP(3-) [cytosol] + hydron [cytosol] + 1,2-distearoylphosphatidylethanolamine zwitterion [periplasm] + phosphate [cytosol]
   Genes: MEKAAHDD_00965

226. L-Cysteinylglycine (Cys-Gly) transport via ABC system (periplasm) (CGLYabcpp)
   ATP(4-) [cytosol] + L-cysteinylglycine zwitterion [periplasm] + H2O [cytosol] → ADP(3-) [cytosol] + L-cysteinylglycine zwitterion [cytosol] + hydron [cytosol] + phosphate [cytosol]
   Genes: MEKAAHDD_04227 and MEKAAHDD_04225 and MEKAAHDD_04226 and MEKAAHDD_04223 and MEKAAHDD_04224

227. 1,2 diacylglycerol transport via flipping (periplasm to cytoplasm, n-C16:1) (12DGR161tipp)
   1,2-di-palmitoleoyl-2-sn-glycerol [periplasm] → 1,2-di-palmitoleoyl-2-sn-glycerol [cytosol]

228. 1,2 diacylglycerol transport via flipping (periplasm to cytoplasm, n-C18:1) (12DGR181tipp)
   1,2-di-[(11Z)-octadecenoyl]glycerol [periplasm] → 1,2-di-[(11Z)-octadecenoyl]glycerol [cytosol]

229. Na+/Propionate symporter (periplasm) (PPAt4pp)
   sodium(1+) [periplasm] + propionate [periplasm] → sodium(1+) [cytosol] + propionate [cytosol]
   Genes: MEKAAHDD_01111

230. D-xylonate reversible tranposrt (periplasm) (DXYLONtpp)
   D-xylonate [periplasm] ⇌ D-xylonate [cytosol]

231. 2-Deoxy-D-glucose transport via PEP:Pyr PTS (periplasm) (2DGLCptspp)
   2-deoxy-D-glucopyranose [periplasm] + phosphonatoenolpyruvate [cytosol] → 2-deoxy-D-glucopyranose 6-phosphate(2-) [cytosol] + pyruvate [cytosol]
   Genes: MEKAAHDD_02948 and MEKAAHDD_02247 and MEKAAHDD_02249 and MEKAAHDD_02949 and MEKAAHDD_02248

232. arbutin transport via PEP:Pyr PTS (periplasm) (ARBTptspp)
   hydroquinone O-beta-D-glucopyranoside [periplasm] + phosphonatoenolpyruvate [cytosol] → arbutin 6-phosphate(2-) [cytosol] + pyruvate [cytosol]
   Genes: (MEKAAHDD_04416 and MEKAAHDD_02949 and MEKAAHDD_02948) or (MEKAAHDD_03257 and MEKAAHDD_02949 and MEKAAHDD_02948)

233. pyridoxal import (PYDXtpp)
   pyridoxal [periplasm] → pyridoxal [cytosol]

234. Na+/ 2,3-Dioxo-L-gulonate symport (periplasm) (23DOGULNt4pp)
   2,3-diketogulonate [periplasm] + sodium(1+) [periplasm] → 2,3-diketogulonate [cytosol] + sodium(1+) [cytosol]
   Genes: MEKAAHDD_04265 and MEKAAHDD_04267 and MEKAAHDD_04266

235. pyridoxine import (PYDXNtpp)
   pyridoxine [periplasm] → pyridoxine [cytosol]

236. pyridoxamine import (PYDAMtpp)
   pyridoxaminium(1+) [periplasm] → pyridoxaminium(1+) [cytosol]

237. chitobiose transport via PEP:Pyr PTS (periplasm) (CHTBSptspp)
   N,N'-diacetylchitobiose [periplasm] + phosphonatoenolpyruvate [cytosol] → diacetylchitobiose-6'-phosphate(2-) [cytosol] + pyruvate [cytosol]
   Genes: MEKAAHDD_02173 and MEKAAHDD_02172 and MEKAAHDD_02171 and MEKAAHDD_02948 and MEKAAHDD_02949

238. F- efflux transport (Ftpp)
   fluoride [cytosol] → fluoride [periplasm]
   Genes: MEKAAHDD_00652

239. 2,3-dihydroxypropane 1-sulfonate transporter (DHPStr)
   3-sulfopropanediol(1-) [cytosol] → 3-sulfopropanediol(1-) [periplasm]
   Genes: MEKAAHDD_04578

240. sulfoquinovose transporter (SQtr)
   6-sulfo-alpha-D-quinovose(1-) [periplasm] → 6-sulfo-alpha-D-quinovose(1-) [cytosol]
   Genes: MEKAAHDD_04577

241. Quinate transport (periplasm) (QUIN2tpp)
   (-)-quinic acid [periplasm] ⇌ (-)-quinic acid [cytosol]

242. sn-Glycerol 2-phosphate transport via ABC system (periplasm) (GLYC2Pabcpp)
   ATP(4-) [cytosol] + glycerol 2-phosphate(2-) [periplasm] + H2O [cytosol] → ADP(3-) [cytosol] + glycerol 2-phosphate(2-) [cytosol] + hydron [cytosol] + phosphate [cytosol]
   Genes: MEKAAHDD_04122 and MEKAAHDD_04125 and MEKAAHDD_04123 and MEKAAHDD_04124

243. cystine efflux transport (CYSItpp)
   L-cystine [cytosol] → L-cystine [periplasm]
   Genes: MEKAAHDD_04655

244. pseudouridine transport via permease (PSURItpp)
   pseudouridine [periplasm] → pseudouridine [cytosol]
   Genes: MEKAAHDD_02683

245. Methane Transport(periplasm) (CH4t2pp)
   methane [cytosol] → methane [periplasm]

246. copper transport out via permease (no H+) (CUt2pp)
   copper(1+) [cytosol] → copper(1+) [periplasm]
   Genes: MEKAAHDD_03975 or MEKAAHDD_00493 or MEKAAHDD_01609 or MEKAAHDD_00601 or MEKAAHDD_04954 or MEKAAHDD_03515 or MEKAAHDD_00858

247. CO2 transporter via diffusion (periplasm) (CO2tpp)
   CO2 [periplasm] ⇌ CO2 [cytosol]
   Genes: none (spontaneous)

248. acetaldehyde reversible transport (periplasm) (ACALDtpp)
   acetaldehyde [periplasm] ⇌ acetaldehyde [cytosol]
   Genes: none (spontaneous)

249. formaldehyde transport via diffusion (periplasm) (FALDtpp)
   formaldehyde [periplasm] ⇌ formaldehyde [cytosol]
   Genes: none (spontaneous)

250. h2s transport (periplasm) (H2St1pp)
   hydrogen sulfide [cytosol] → hydrogen sulfide [periplasm]
   Genes: none (spontaneous)

251. hydrogen transport diffusion (periplasm) (H2tpp)
   dihydrogen [periplasm] ⇌ dihydrogen [cytosol]
   Genes: none (spontaneous)

252. Methanol reversible transport via diffusion (periplasm) (MEOHtrpp)
   methanol [periplasm] ⇌ methanol [cytosol]
   Genes: none (spontaneous)

253. ethanol reversible transport via diffusion (periplasm) (ETOHtrpp)
   ethanol [periplasm] ⇌ ethanol [cytosol]
   Genes: none (spontaneous)

254. Dimethyl sulfoxide transport via diffusion (periplasm) (DMSOtpp)
   dimethyl sulfoxide [periplasm] ⇌ dimethyl sulfoxide [cytosol]
   Genes: none (spontaneous)

255. D-allose transport via ABC system (periplasm) (ALLabcpp)
   aldehydo-D-allose [periplasm] + ATP(4-) [cytosol] + H2O [cytosol] → ADP(3-) [cytosol] + aldehydo-D-allose [cytosol] + hydron [cytosol] + phosphate [cytosol]
   Genes: GAP

256. Galactitol transport via PEP:Pyr PTS (periplasm) (GALTptspp)
   galactitol [periplasm] + phosphonatoenolpyruvate [cytosol] → galactitol 1-phosphate(2-) [cytosol] + pyruvate [cytosol]
   Genes: GAP

257. methylpshophonic acid abc transporter (MEPNabcpp)
   ATP(4-) [cytosol] + H2O [cytosol] + methylphosphonate(1-) [periplasm] → ADP(3-) [cytosol] + hydron [cytosol] + methylphosphonate(1-) [cytosol] + phosphate [cytosol]
   Genes: GAP

258. L-valine transport via ABC system (periplasm) (VALabcpp)
   ATP(4-) [cytosol] + H2O [cytosol] + L-valine zwitterion [periplasm] → ADP(3-) [cytosol] + hydron [cytosol] + phosphate [cytosol] + L-valine zwitterion [cytosol]
   Genes: MEKAAHDD_04129 and MEKAAHDD_04128 and MEKAAHDD_04132 and MEKAAHDD_04127 and MEKAAHDD_04126

259. L-valine transport out via proton antiport (periplasm) (VALt3pp)
   hydron [periplasm] + L-valine zwitterion [cytosol] → hydron [cytosol] + L-valine zwitterion [periplasm]
   Genes: (MEKAAHDD_03224 and MEKAAHDD_03223) or MEKAAHDD_04974

260. L-valine reversible transport via proton symport (periplasm) (VALt2rpp)
   hydron [periplasm] + L-valine zwitterion [periplasm] → hydron [cytosol] + L-valine zwitterion [cytosol]
   Genes: MEKAAHDD_00427

261. L-alanine transport via ABC system (periplasm) (ALAabcpp)
   L-alanine [periplasm] + ATP(4-) [cytosol] + H2O [cytosol] → ADP(3-) [cytosol] + L-alanine [cytosol] + hydron [cytosol] + phosphate [cytosol]
   Genes: MEKAAHDD_04126 and MEKAAHDD_04128 and MEKAAHDD_04127 and MEKAAHDD_04132 and MEKAAHDD_04129

262. L-alanine export via facilited diffusion (ALAtpp)
   L-alanine [cytosol] → L-alanine [periplasm]
   Genes: MEKAAHDD_03212

263. L-alanine transport in via sodium symport (periplasm) (ALAt4pp)
   L-alanine [periplasm] + sodium(1+) [periplasm] → L-alanine [cytosol] + sodium(1+) [cytosol]
   Genes: MEKAAHDD_00006

264. L-alanine transport in via proton symport (periplasm) (ALAt2pp)
   L-alanine [periplasm] + hydron [periplasm] → L-alanine [cytosol] + hydron [cytosol]
   Genes: MEKAAHDD_04995

265. L-cysteine uptake via ABC system (periplasm) (CYSabcpp), EC 3.6.3.21
   ATP(4-) [cytosol] + L-cysteine zwitterion [periplasm] + H2O [cytosol] → ADP(3-) [cytosol] + L-cysteine zwitterion [cytosol] + hydron [cytosol] + phosphate [cytosol]
   Genes: MEKAAHDD_02360 and MEKAAHDD_02362 and MEKAAHDD_02359

266. L-cysteine export via ABC system (cytoplasm to periplasm) (CYSabc2pp), EC 3.6.3.21
   ATP(4-) [cytosol] + L-cysteine zwitterion [cytosol] + H2O [cytosol] → ADP(3-) [cytosol] + L-cysteine zwitterion [periplasm] + hydron [cytosol] + phosphate [cytosol]
   Genes: MEKAAHDD_00938 and MEKAAHDD_00937

267. L-cysteine export via facilitated transport (CYStpp)
   L-cysteine zwitterion [cytosol] → L-cysteine zwitterion [periplasm]
   Genes: MEKAAHDD_03108 or MEKAAHDD_01750

268. L-leucine transport via ABC system (periplasm) (LEUabcpp)
   ATP(4-) [cytosol] + H2O [cytosol] + L-leucine zwitterion [periplasm] → ADP(3-) [cytosol] + hydron [cytosol] + L-leucine zwitterion [cytosol] + phosphate [cytosol]
   Genes: (MEKAAHDD_04127 and MEKAAHDD_04132 and MEKAAHDD_04129 and MEKAAHDD_04126 and MEKAAHDD_04128) or (MEKAAHDD_04130 and MEKAAHDD_04128 and MEKAAHDD_04127 and MEKAAHDD_04129 and MEKAAHDD_04126)

269. L-leucine transport out via proton antiport (periplasm) (LEUt3pp)
   hydron [periplasm] + L-leucine zwitterion [cytosol] → hydron [cytosol] + L-leucine zwitterion [periplasm]
   Genes: MEKAAHDD_02227 or MEKAAHDD_04974

270. L-leucine reversible transport via proton symport (periplasm) (LEUt2rpp)
   hydron [periplasm] + L-leucine zwitterion [periplasm] → hydron [cytosol] + L-leucine zwitterion [cytosol]
   Genes: MEKAAHDD_00427

271. L-methionine transport via ABC system (periplasm) (METabcpp)
   ATP(4-) [cytosol] + H2O [cytosol] + L-methionine [periplasm] → ADP(3-) [cytosol] + hydron [cytosol] + L-methionine [cytosol] + phosphate [cytosol]
   Genes: MEKAAHDD_00195 and MEKAAHDD_00194 and MEKAAHDD_00196

272. L-methionine tranport out via proton antiport (periplasm) (METt3pp)
   hydron [periplasm] + L-methionine [cytosol] → hydron [cytosol] + L-methionine [periplasm]
   Genes: MEKAAHDD_02227 or MEKAAHDD_04974

273. L-serine via sodium symport (periplasm) (SERt4pp)
   sodium(1+) [periplasm] + L-serine [periplasm] → sodium(1+) [cytosol] + L-serine [cytosol]
   Genes: MEKAAHDD_03764

274. L-serine export via facilitated transport (SERtpp)
   L-serine [cytosol] → L-serine [periplasm]
   Genes: MEKAAHDD_01750

275. L-serine reversible transport via proton symport (periplasm) (SERt2rpp)
   hydron [periplasm] + L-serine [periplasm] → hydron [cytosol] + L-serine [cytosol]
   Genes: MEKAAHDD_03348 or MEKAAHDD_03793

276. L-isoleucine transport via ABC system (periplasm) (ILEabcpp)
   ATP(4-) [cytosol] + H2O [cytosol] + L-isoleucine zwitterion [periplasm] → ADP(3-) [cytosol] + hydron [cytosol] + L-isoleucine zwitterion [cytosol] + phosphate [cytosol]
   Genes: MEKAAHDD_04128 and MEKAAHDD_04127 and MEKAAHDD_04132 and MEKAAHDD_04129 and MEKAAHDD_04126

277. L-isoleucine transport out via proton antiport (periplasm) (ILEt3pp)
   hydron [periplasm] + L-isoleucine zwitterion [cytosol] → hydron [cytosol] + L-isoleucine zwitterion [periplasm]
   Genes: MEKAAHDD_04974

278. L-isoleucine reversible transport via proton symport (periplasm) (ILEt2rpp)
   hydron [periplasm] + L-isoleucine zwitterion [periplasm] → hydron [cytosol] + L-isoleucine zwitterion [cytosol]
   Genes: MEKAAHDD_00427

279. spermidine transport via ABC system (periplasm) (SPMDabcpp), EC 3.6.3.31
   ATP(4-) [cytosol] + H2O [cytosol] + spermidine(3+) [periplasm] → ADP(3-) [cytosol] + hydron [cytosol] + phosphate [cytosol] + spermidine(3+) [cytosol]
   Genes: (MEKAAHDD_01292 and MEKAAHDD_01362 and MEKAAHDD_01293 and MEKAAHDD_01363) or (MEKAAHDD_01855 and MEKAAHDD_01856 and MEKAAHDD_01857 and MEKAAHDD_01858)

280. spermidine transport out via proton antiport (periplasm) (SPMDt3pp)
   hydron [periplasm] + spermidine(3+) [cytosol] → hydron [cytosol] + spermidine(3+) [periplasm]
   Genes: MEKAAHDD_01993 and MEKAAHDD_01992

281. Reduced glutathione via ABC system (periplasm) (GTHRDabcpp)
   ATP(4-) [cytosol] + glutathionate(1-) [periplasm] + H2O [cytosol] → ADP(3-) [cytosol] + glutathionate(1-) [cytosol] + hydron [cytosol] + phosphate [cytosol]
   Genes: MEKAAHDD_00881 and MEKAAHDD_00880 and MEKAAHDD_00879 and MEKAAHDD_00882

282. glutathione export via ABC system (cytoplasm to periplasm) (GTHRDabc2pp)
   ATP(4-) [cytosol] + glutathionate(1-) [cytosol] + H2O [cytosol] → ADP(3-) [cytosol] + glutathionate(1-) [periplasm] + hydron [cytosol] + phosphate [cytosol]
   Genes: MEKAAHDD_00937 and MEKAAHDD_00938

283. glycine transport in via sodium symport (periplasm) (GLYt4pp)
   glycine [periplasm] + sodium(1+) [periplasm] → glycine [cytosol] + sodium(1+) [cytosol]
   Genes: MEKAAHDD_00006

284. glycine transport via facillitated diffusion (GLYtpp)
   glycine [cytosol] ⇌ glycine [periplasm]
   Genes: MEKAAHDD_04635

285. glycine transport in via proton symport (periplasm) (GLYt2pp)
   glycine [periplasm] + hydron [periplasm] → glycine [cytosol] + hydron [cytosol]
   Genes: MEKAAHDD_02230 or MEKAAHDD_04995

286. psicoselysine transport via proton symport (periplasm) (PSCLYSt2pp)
   hydron [periplasm] + psicosyllysine(1+) [periplasm] → hydron [cytosol] + psicosyllysine(1+) [cytosol]
   Genes: MEKAAHDD_04044

287. beta-alanine transport in via proton symport (periplasm) (BALAt2pp)
   beta-alanine [periplasm] + hydron [periplasm] → beta-alanine [cytosol] + hydron [cytosol]
   Genes: MEKAAHDD_04995

288. D-alanine transport in via proton symport (periplasm) (DALAt2pp)
   D-alanine [periplasm] + hydron [periplasm] → D-alanine [cytosol] + hydron [cytosol]
   Genes: MEKAAHDD_04995

289. L-galactonate transport via proton symport (periplasm) (GALCTNLt2pp)
   L-galactonate [periplasm] + hydron [periplasm] → L-galactonate [cytosol] + hydron [cytosol]
   Genes: MEKAAHDD_05121

290. thymine transport out via proton antiport (periplasm) (THYMt3pp)
   hydron [periplasm] + thymine [cytosol] → hydron [cytosol] + thymine [periplasm]

291. ethanolamine transport in via proton symport (ETHAt2pp)
   ethanolaminium(1+) [periplasm] + hydron [periplasm] → ethanolaminium(1+) [cytosol] + hydron [cytosol]

292. L-alanyl-L-glutamate transport in via proton symport (periplasm) (LALALGLUtpp)
   L-alanyl-L-glutamate(1-) [periplasm] + hydron [periplasm] → L-alanyl-L-glutamate(1-) [cytosol] + hydron [cytosol]
   Genes: MEKAAHDD_02028 or MEKAAHDD_04169 or MEKAAHDD_00729

293. L-alanyl-D-glutamate transport in via proton symport (periplasm) (LALADGLUtpp)
   L-alanyl-D-glutamate(1-) [periplasm] + hydron [periplasm] → L-alanyl-D-glutamate(1-) [cytosol] + hydron [cytosol]
   Genes: MEKAAHDD_00729 or MEKAAHDD_02028 or MEKAAHDD_04169

294. Biotin transport via proton symport (periplasm) (BTNt2ipp)
   biotinate [periplasm] + hydron [periplasm] → biotinate [cytosol] + hydron [cytosol]

295. D-tartrate transport via proton symport (3 H) (periplasm) (TARTt2_3pp)
   3 hydron [periplasm] + D-tartrate(2-) [periplasm] → 3 hydron [cytosol] + D-tartrate(2-) [cytosol]
   Genes: MEKAAHDD_04888

296. quorum signal AI-2 exporter (AI2tpp)
   (2R,4S)-2-methyltetrahydrofuran-2,3,3,4-tetrol [cytosol] → (2R,4S)-2-methyltetrahydrofuran-2,3,3,4-tetrol [periplasm]
   Genes: MEKAAHDD_01994

297. autoinducer-2 ABC transporter (AI2abcpp)
   ATP(4-) [cytosol] + H2O [cytosol] + (2R,4S)-2-methyltetrahydrofuran-2,3,3,4-tetrol [periplasm] → ADP(3-) [cytosol] + hydron [cytosol] + (2R,4S)-2-methyltetrahydrofuran-2,3,3,4-tetrol [cytosol] + phosphate [cytosol]
   Genes: MEKAAHDD_01774 and MEKAAHDD_01778 and MEKAAHDD_01775 and MEKAAHDD_01776

298. cholate transport via proton antiport (CHOLATEtpp)
   Cholate c [cytosol] + hydron [periplasm] → Cholate c [periplasm] + hydron [cytosol]
   Genes: MEKAAHDD_05097

299. 4-hydroxybenzoate transport out via antiporter (4HBZt3pp)
   4-hydroxybenzoate [cytosol] + hydron [periplasm] → 4-hydroxybenzoate [periplasm] + hydron [cytosol]
   Genes: MEKAAHDD_03914 and MEKAAHDD_03915

300. uric acid transporter (URATEtpp)
   hydron [periplasm] + 7H-purine-2,6,8-triol [periplasm] → hydron [cytosol] + 7H-purine-2,6,8-triol [cytosol]
   Genes: MEKAAHDD_03459

301. S-methylmethionine permease (periplasm) (MMETt2pp)
   hydron [periplasm] + S-methyl-L-methionine [periplasm] → hydron [cytosol] + S-methyl-L-methionine [cytosol]
   Genes: GAP